AGORA2 Clostridioides difficile QCD 66c26: Sulfur metabolism
Organism: Clostridioides difficile QCD 66c26
8 reactions and 22 genes.

1. S-Alkyl-L-cysteine S-oxide alkyl-sulfenate-lyase
   S-Alkyl-L-cysteine S-oxide <=> 2-aminoacrylic acid + Alkyl sulfenate  (cytosol)
   Genes: QAC_RS0213815 or QAC_RS0213610 or QAC_RS0209730 or WP_032508336.1 or WP_009890930.1

2. thiol-containing-reductant:hydroperoxide oxidoreductase
   2 Aryl thiol + Hydroperoxide <=> H2O + alcohol + Oxidized thiol-containing reductant (R-S-S-R)  (cytosol)
   Genes: bcp

3. 2-mercaptoethanesulfonate,acetoacetate:NADP+ oxidoreductase
   Acetoacetate + Coenzyme M + NADP+ <=> CO2 + NADPH + 2-(2-Oxopropylthio)ethanesulfonate  (cytosol)
   Genes: WP_003434033.1 or trxB

4. S-Methyl-3-phospho-1-thio-D-glycerate phosphohydrolase
   H2O + S-Methyl-3-phospho-1-thio-D-glycerate <=> H+ + S-Methyl-1-thio-D-glycerate + phosphate  (cytosol)
   Genes: QAC_RS0218395 or WP_009892188.1

5. thiocyanate aminohydrolase
   H2O + 2 H+ + thiocyanate <=> Carbonyl sulfide + Ammonium  (cytosol)
   Genes: QAC_RS0210500

6. Thioredoxin reductase (EC 1.8.1.9)
   H+ + NADPH + Oxidized thioredoxin <=> NADP+ + Reduced thioredoxin  (cytosol)
   Genes: QAC_RS0208745 or QAC_RS0211845 or QAC_RS0210690 or KNZ77_RS08325

7. Thiosulfate thiol sulfurtransferase
   2 Reduced glutathione + thiosulfate(2-) <=> Oxidized glutathione + Hydrogen sulfide + Sulfite  (cytosol)
   Genes: QAC_RS0215075 or WP_009892319.1 or QAC_RS0218900 or QAC_RS0206215 or QAC_RS0203935 or WP_009888559.1

8. Sulfite reductase (ferredoxin), EC 1.8.7.1
   3 Oxidized ferredoxin + 3 H2O + Hydrogen sulfide <=> 3 Reduced ferredoxin + 2 H+ + Sulfite  (cytosol)
   Genes: QAC_RS0212270